One subsystem of 1343064.4 (emmamglass/PATHGENN), a genome-scale metabolic model of Staphylococcus aureus subsp. aureus ST772-MRSA-V: 4 reactions and 11 genes.
The model file names no subsystems; reactions are grouped by the subsystem or pathway that their identifiers have in BiGG, VMH, KEGG or MetaCyc, so a group may be only a fragment of its pathway.
The model names genes by KEGG entries, such as sau:SA1045. These are probably homologs, not this organism's own genes.

- Carbamate + ATP ⇌ ADP + Carbamoylphosphate in the cytosol. ATP:carbamate phosphotransferase (EC 2.7.2.2), encoded by sau:SA1045 or sah:SaurJH1_1253 or haxi:HAALTHF_04080n or sad:SAAV_2701 or sas:SAS1137.
- N2 + 16 H2O + 16 ATP + 8 Reducedferredoxin ⇌ H2 + 16 ADP + 16 Phosphate + 2 NH3 + 6 H+ + 8 Oxidizedferredoxin in the cytosol. reduced ferredoxin:dinitrogen oxidoreductase (ATP-hydrolysing) (EC 1.18.6.1), encoded by mfs:MFS40622_1279.
- Ethylnitronate + O2 + H+ + FMNH2 ⇌ H2O + FMN + Acetaldehyde + Nitrite in the cytosol. ethylnitronate:oxygen 2-oxidoreductase (nitrite-forming) (EC 1.13.12.16), encoded by suz:MS7_0876.
- 3 NADH + 4 H+ + Nitrite → NH4OH + H2O + 3 NAD in the cytosol. ammonium-hydroxide:NADP+ oxidoreductase (EC 1.7.1.4), encoded by tma:TM0754 or psyt:DSAG12_01131 or sau:SA2187 or sau:SA2188.

Subsystem: Nitrogen metabolism